Path2Models BMID000000142828: beta-Alanine metabolism
Organism: Propionibacterium acnes 266
3 reactions and 2 genes.
The model assigns no subsystems; reactions are grouped by the KEGG pathway of their KEGG reaction, so a group may be only a fragment of its pathway. Arrows are two-way because the pipeline did not curate directions.

1. 3-Hydroxypropionyl-CoA hydro-lyase (MNXR4458_i), EC 4.2.1.116, 4.2.1.17
   H2O + acryloyl-CoA(4-) <-> 3-hydroxypropanoyl-CoA(4-)  (intracellular)
   Genes: PAZ_c19760
   KEGG R03045

2. 3-Oxopropanoate:NAD+ oxidoreductase (decarboxylating, CoA-acetylating) (MNXR3607_i), EC 1.2.1.-, 1.2.1.18, 1.2.1.27
   CoA + 3-oxopropanoate + NAD(+) <-> NADH(2-) + CO(2) + acetyl-CoA(4-)  (intracellular)
   Genes: PAZ_c04780
   KEGG R00705

3. 3-Oxopropanoate:NADP+ oxidoreductase (decarboxylating, CoA-acetylating) (MNXR5704_i), EC 1.2.1.-, 1.2.1.18
   CO(2) + acetyl-CoA(4-) + NADPH <-> CoA + 3-oxopropanoate + NADP(+)  (intracellular)
   Genes: PAZ_c04780
   KEGG R00706